One subsystem of 1261071.4 (emmamglass/bacterialvaginosis_interactions), a genome-scale metabolic model of Gardnerella vaginalis JCP8522: 7 reactions and 8 genes.
The model file names no subsystems; reactions are grouped by the subsystem or pathway that their identifiers have in BiGG, VMH, KEGG or MetaCyc, so a group may be only a fragment of its pathway.
Identifiers like asg:FB03_00225 are KEGG genes, often of other species, which seem to stand in for this genome's matching genes.

1. Stachyose Fructohydrolase, EC 3.2.1.26
   Stachyose + H2O ⇌ Manninotriose + D-Fructose  (cytosol)
   Genes: asg:FB03_00225

2. Sucrose Alpha-Glucohydrolase, EC 3.2.1.10, 3.2.1.20, 3.2.1.26
   H2O + Sucrose ⇌ D-Fructose + ALPHA-D-GLUCOSE  (cytosol)
   Genes: asg:FB03_00225 or gvh:HMPREF9231_0082

3. Raffinose Fructohydrolase, EC 3.2.1.26
   Melitose + H2O ⇌ Melibiose + D-Fructose  (cytosol)
   Genes: asg:FB03_00225

4. Lactose galactohydrolase, EC 3.2.1.108
   beta-Lactose + H2O ⇌ beta D-Galactose + ALPHA-D-GLUCOSE  (cytosol)
   Genes: lrs:PX52LOC_03356

5. UDPglucose:alpha-D-galactose-1-phosphate uridylyltransferase, EC 2.7.7.12
   UDP-glucose + D-Galactose 1-phosphate ⇌ UDP-galactose + Glucose-1-phosphate  (cytosol)
   Genes: gvg:HMPREF0421_21097

6. UDP-D-galactopyranose furanomutase, EC 5.4.99.9
   UDP-galactose ⇌ UDP-D-galacto-1,4-furanose  (cytosol)
   Genes: gvg:HMPREF0421_20414 or clz:BIU88_00895

7. 4-epimerase, EC 5.1.3.2
   UDP-glucose ⇌ UDP-galactose  (cytosol)
   Genes: con:TQ29_09885 or gva:HMPREF0424_1119

Genes: gvg:HMPREF0421_20414, clz:BIU88_00895, asg:FB03_00225, gvh:HMPREF9231_0082, gvg:HMPREF0421_21097, lrs:PX52LOC_03356, con:TQ29_09885, gva:HMPREF0424_1119

Subsystem: Galactose metabolism